Lactobacillus salivarius strain KLW007 (Tjmoutinho/Lactobacillus): Galactose metabolism
Organism: Ligilactobacillus salivarius
13 reactions and 15 genes.
The model file names no subsystems; reactions are grouped by the subsystem or pathway that their identifiers have in BiGG, VMH, KEGG or MetaCyc, so a group may be only a fragment of its pathway.

- UDP-glucose <-> UDP-galactose in the cytosol. UDPglucose 4-epimerase (EC 5.1.3.2), encoded by 1624__SBML_DOTaSBML_DOT__peg_._1475 or 1624__SBML_DOTaSBML_DOT__peg_._51 or 1624__SBML_DOTaSBML_DOT__peg_._718.
- UDP-galactose <-> UDP-D-galacto-1,4-furanose in the cytosol. UDP-D-galactopyranose furanomutase (EC 5.4.99.9), encoded by 1624__SBML_DOTaSBML_DOT__peg_._324.
- UTP + D-Galactose 1-phosphate <-> PPi + UDP-galactose in the cytosol. UTP:alpha-D-galactose-1-phosphate uridylyltransferase (EC 2.7.7.10), encoded by 1624__SBML_DOTaSBML_DOT__peg_._1256 or 1624__SBML_DOTaSBML_DOT__peg_._1476.
- NAD + Galactitol 1-phosphate <-> NADH + H+ + D-Tagatose 6-phosphate in the cytosol. Galactitol-1-phosphate:NAD oxidoreductase (EC 1.1.1.-, 1.1.1.251), encoded by (1624__SBML_DOTaSBML_DOT__peg_._588 or 1624__SBML_DOTaSBML_DOT__peg_._589) or (1624__SBML_DOTaSBML_DOT__peg_._588 or 1624__SBML_DOTaSBML_DOT__peg_._589).
- UTP + D-Tagatose 6-phosphate <-> UDP + H+ + D-Tagatose 1,6-biphosphate in the cytosol. UTP:D-Tagatose 6-phosphate 1-phosphotransferase (EC 2.7.1.11), encoded by 1624__SBML_DOTaSBML_DOT__peg_._1632 or 1624__SBML_DOTaSBML_DOT__peg_._1799.
- CTP + D-Tagatose 6-phosphate <-> H+ + CDP + D-Tagatose 1,6-biphosphate in the cytosol. CTP:D-Tagatose 6-phosphate 1-phosphotransferase (EC 2.7.1.11), encoded by 1624__SBML_DOTaSBML_DOT__peg_._1632 or 1624__SBML_DOTaSBML_DOT__peg_._1799.
- ATP + D-Tagatose 6-phosphate <-> ADP + H+ + D-Tagatose 1,6-biphosphate in the cytosol. ATP:D-tagatose-6-phosphate 1-phosphotransferase (EC 2.7.1.11, 2.7.1.144, 2.7.1.56), encoded by 1624__SBML_DOTaSBML_DOT__peg_._950 or 1624__SBML_DOTaSBML_DOT__peg_._1072 or (1624__SBML_DOTaSBML_DOT__peg_._1632 or 1624__SBML_DOTaSBML_DOT__peg_._1799) or 1624__SBML_DOTaSBML_DOT__peg_._1474.
- ITP + D-Tagatose 6-phosphate <-> H+ + IDP + D-Tagatose 1,6-biphosphate in the cytosol. ITP:D-Tagatose 6-phosphate 1-phosphotransferase (EC 2.7.1.11), encoded by 1624__SBML_DOTaSBML_DOT__peg_._1632 or 1624__SBML_DOTaSBML_DOT__peg_._1799.
- H2O + Stachyose -> Galactose + Melitose in the cytosol. a-galactosidase (stachyose) (EC 3.2.1.22), encoded by 1624__SBML_DOTaSBML_DOT__peg_._1185 or 1624__SBML_DOTaSBML_DOT__peg_._1477.
- H2O + Melibiose <-> D-Glucose + Galactose in the cytosol. melibiose galactohydrolase (EC 3.2.1.22), encoded by 1624__SBML_DOTaSBML_DOT__peg_._1185 or 1624__SBML_DOTaSBML_DOT__peg_._1477.
- ATP + Galactose <-> ADP + H+ + D-Galactose 1-phosphate in the cytosol. ATP:D-galactose 1-phosphotransferase (EC 2.7.1.6), encoded by 1624__SBML_DOTaSBML_DOT__peg_._1474.
- H2O + Melitose -> Sucrose + Galactose in the cytosol. Raffinose galactohydrolase (EC 3.2.1.22), encoded by 1624__SBML_DOTaSBML_DOT__peg_._1185 or 1624__SBML_DOTaSBML_DOT__peg_._1477.
- H2O + Manninotriose -> Galactose + Melibiose in the cytosol. rxn03838 (EC 3.2.1.22), encoded by 1624__SBML_DOTaSBML_DOT__peg_._1185 or 1624__SBML_DOTaSBML_DOT__peg_._1477.